Intracellular source/sink in Pseudomonas putida KT2440
Subsystem of cdm-EX_zn2_e1-no_metals_zincContext_Model (extrevaro/e-merlin), a genome-scale metabolic model of Pseudomonas putida KT2440. It holds 1 reaction.
The model file names no subsystems; reactions are grouped by the subsystem or pathway that their identifiers have in BiGG, VMH, KEGG or MetaCyc, so a group may be only a fragment of its pathway.

Boundary reactions, cytosol, enters the system: Peptide pqqA from Pseudomonas putida MWTKPAYTDLRIGFEVTMYFANR.